AGORA2 Lachnoclostridium nov ERR1203968: Valine, leucine, and isoleucine metabolism
Organism: Lachnoclostridium nov ERR1203968
23 reactions and 15 genes.
Reactions are grouped by the subsystem they have in other AGORA2 strains.

reaction | equation | compartment | EC | gene rule | PMID
(R)-2,3-Dihydroxy-3-methylpentanoate:NADP+ oxidoreductase | (R)-2,3-Dihydroxy-3-methylpentanoate + NADP+ <-> (R)-3-Hydroxy-3-methyl-2-oxopentanoate + H+ + NADPH | cytoplasm | 1.1.1.86 | ERR1203968.contigs.RAST.CDS.627 | -
(S)-2-Aceto-2-hydroxybutanoate isomerase | (S)-2-Aceto-2-hydroxybutanoate <-> (R)-3-Hydroxy-3-methyl-2-oxopentanoate | cytoplasm | 1.1.1.86, 5.4.99.3 | ERR1203968.contigs.RAST.CDS.627 | -
acyl-CoA dehydrogenase (Isobutiryl-CoA) | 2 isobutyryl-CoA(4-) + O2 -> 2 2-Methylprop-2-enoyl-CoA + 2 H2O | cytoplasm | 1.3.8.1 | ERR1203968.contigs.RAST.CDS.3201 | -
dihydroxy-acid dehydratase (2,3-dihydroxy-3-methylbutanoate) | (R)-2,3-Dihydroxy-3-methylbutanoate -> 3-methyl-2-oxobutanoate + H2O | cytoplasm | 4.2.1.9 | ERR1203968.contigs.RAST.CDS.628 or ERR1203968.contigs.RAST.CDS.2470 | -
3-methyl-2-oxobutanoate synthase | 3-Carboxy-3-hydroxy-4-methylpentanoate + CoA + H+ <-> 3-methyl-2-oxobutanoate + Acetyl-CoA + H2O | cytoplasm | 2.3.3.13, 4.1.3.12 | ERR1203968.contigs.RAST.CDS.3138 | -
Valine Transaminase | 2-Oxoglutarate + L-valine <-> 3-methyl-2-oxobutanoate + L-glutamate | cytoplasm | 2.6.1.42, 2.6.1.6 | ERR1203968.contigs.RAST.CDS.3370 | -
Isoleucine Transaminase | 2-Oxoglutarate + L-isoleucine <-> 3-methyl-2-oxopentanoate + L-glutamate | cytoplasm | 2.6.1.42 | ERR1203968.contigs.RAST.CDS.3370 | -
2-oxoisovalerate dehydrogenase (acylating; 3-methyl-2-oxopentanoate) | 3-methyl-2-oxopentanoate + CoA + NAD+ -> 2-methylbutanoyl-CoA(4-) + CO2 + NADH | cytoplasm | 1.2.1.25 | - | -
(S)-2-methylbutanoyl-CoA:oxygen 2,3-oxidoreductase | 2 2-methylbutanoyl-CoA(4-) + O2 -> 2 2-methylcrotonoyl-CoA(4-) + 2 H2O | cytoplasm | 1.3.8.1 | ERR1203968.contigs.RAST.CDS.3201 | -
Leucine Transaminase | 2-Oxoglutarate + L-leucine <-> 4-methyl-2-oxopentanoate + L-glutamate | cytoplasm | 2.6.1.42, 2.6.1.6, 2.6.1.67 | ERR1203968.contigs.RAST.CDS.3370 | -
2-oxoisovalerate dehydrogenase (acylating; 4-methyl-2-oxopentaoate) | 4-methyl-2-oxopentanoate + CoA + NAD+ <-> CO2 + Isovaleryl-CoA + NADH | cytoplasm | 1.2.1.25 | - | -
Dihydroxy-acid dehydratase (2,3-dihydroxy-3-methylpentanoate) | (R)-2,3-Dihydroxy-3-methylpentanoate -> 3-methyl-2-oxopentanoate + H2O | cytoplasm | 4.2.1.9 | ERR1203968.contigs.RAST.CDS.628 or ERR1203968.contigs.RAST.CDS.2470 | -
3 hydroxyisobutyrate dehydrogenase | 3-hydroxy-2-methylpropanoate + NAD+ -> 2-methyl-3-oxopropanoate + H+ + NADH | cytoplasm | 1.1.1.31 | ERR1203968.contigs.RAST.CDS.3200 | -
3-isopropylmalate dehydrogenase (EC 1.1.1.85) | 3-Carboxy-2-hydroxy-4-methylpentanoate + NAD+ <-> 3-Carboxy-4-methyl-2-oxopentanoate + H+ + NADH | cytoplasm | 1.1.1.85 | ERR1203968.contigs.RAST.CDS.3363 | -
3-isopropylmalate dehydratase | 3-Carboxy-2-hydroxy-4-methylpentanoate <-> 2-Isopropylmaleate + H2O | cytoplasm | 4.2.1.33 | ERR1203968.contigs.RAST.CDS.1000 or ERR1203968.contigs.RAST.CDS.999 or (ERR1203968.contigs.RAST.CDS.1000 and ERR1203968.contigs.RAST.CDS.999) | -
2-isopropylmalate hydratase | 2-Isopropylmaleate + H2O <-> 3-Carboxy-3-hydroxy-4-methylpentanoate | cytoplasm | 4.2.1.33 | ERR1203968.contigs.RAST.CDS.1000 or ERR1203968.contigs.RAST.CDS.999 or (ERR1203968.contigs.RAST.CDS.1000 and ERR1203968.contigs.RAST.CDS.999) | -
ketol-acid reductoisomerase (2,3-dihydroxy-3-methylbutanoate) | (R)-2,3-Dihydroxy-3-methylbutanoate + NADP+ <-> (S)-2-Acetolactate + H+ + NADPH | cytoplasm | 1.1.1.86 | ERR1203968.contigs.RAST.CDS.627 | -
2-Acetolactate pyruvate-lyase (carboxylating) | (S)-2-Acetolactate + Thiamine diphosphate <-> Hydroxy ethyl Thiamin diphosphate + Pyruvate | cytoplasm | 2.2.1.6 | (ERR1203968.contigs.RAST.CDS.2688 or ERR1203968.contigs.RAST.CDS.625) and (ERR1203968.contigs.RAST.CDS.626 or ERR1203968.contigs.RAST.CDS.2689) | -
(S)-2-Aceto-2-hydroxybutanoate pyruvate-lyase (carboxylating) | 2-Oxobutanoate + Hydroxy ethyl Thiamin diphosphate <-> (S)-2-Aceto-2-hydroxybutanoate + Thiamine diphosphate | cytoplasm | 2.2.1.6 | (ERR1203968.contigs.RAST.CDS.625 or ERR1203968.contigs.RAST.CDS.2688) and (ERR1203968.contigs.RAST.CDS.2689 or ERR1203968.contigs.RAST.CDS.626) | -
pyruvatethiamin diphosphate acetaldehydetransferase | H+ + Pyruvate + Thiamine diphosphate -> CO2 + Hydroxy ethyl Thiamin diphosphate | cytoplasm | 2.2.1.6 | (ERR1203968.contigs.RAST.CDS.2689 or ERR1203968.contigs.RAST.CDS.626) and (ERR1203968.contigs.RAST.CDS.625 or ERR1203968.contigs.RAST.CDS.2688) | -
(S)-2-Acetolactate isomerase | (S)-2-Acetolactate <-> 2-Oxo-3-hydroxyisovalerate | cytoplasm | 5.4.99.3, 1.1.1.86 | ERR1203968.contigs.RAST.CDS.627 | -
ketol-acid reductoisomerase (2,3-dihydroxy-3-methylbutanoate) | (R)-2,3-Dihydroxy-3-methylbutanoate + NADP+ <-> 2-Oxo-3-hydroxyisovalerate + H+ + NADPH | cytoplasm | 1.1.1.86 | ERR1203968.contigs.RAST.CDS.627 | -
2-Methylacetyl-CoA thiolase | 2-methylacetoacetyl-CoA(4-) + CoA -> Acetyl-CoA + Propanoyl-CoA | cytoplasm | 2.3.1.16 | ERR1203968.contigs.RAST.CDS.3198 | -